A KEGG organism pathway
Organism: Flavobacterium endoglycinae (Prokaryotes > Bacteria > Bacteroidota > Flavobacterium) (part 1 of 7)
The steps and any description are KEGG's general ones. This genome's genes are matched to them by orthology.

Reaction sequence 1:
Step 1: Acetyl-[acyl-carrier protein] + Malonyl-[acyl-carrier protein] <=> Acetoacetyl-[acp]. Acetyl-[acyl-carrier protein] + Malonyl-[acyl-carrier protein] <=> Acetoacetyl-[acp] + CO2 + Acyl-carrier protein (R04355, EC 2.3.1.179, 2.3.1.41). Catalysed by 3-oxoacyl-[acyl-carrier-protein] synthase I: J0383_10680, J0383_10740, J0383_10760, J0383_21810; 3-oxoacyl-[acyl-carrier-protein] synthase II: fabF (J0383_10465), fabF (J0383_21705).
Step 2: Acetoacetyl-[acp] <=> (3R)-3-Hydroxybutanoyl-[acyl-carrier protein]. (3R)-3-Hydroxybutanoyl-[acyl-carrier protein] + NADP+ <=> Acetoacetyl-[acp] + NADPH + H+ (R04533, EC 1.1.1.100). Catalysed by 3-oxoacyl-[acyl-carrier protein] reductase: J0383_00050, J0383_05085, fabG (J0383_10675), fabG (J0383_23190).
Step 3: (3R)-3-Hydroxybutanoyl-[acyl-carrier protein] <=> But-2-enoyl-[acyl-carrier protein]. (3R)-3-Hydroxybutanoyl-[acyl-carrier protein] <=> But-2-enoyl-[acyl-carrier protein] + H2O (R04428, EC 4.2.1.59). Catalysed by 3-hydroxyacyl-[acyl-carrier-protein] dehydratase: J0383_10795, J0383_17840, J0383_21815; UDP-3-O-[3-hydroxymyristoyl] N-acetylglucosamine deacetylase / 3-hydroxyacyl-[acyl-carrier-protein] dehydratase: J0383_23255.
Step 4: But-2-enoyl-[acyl-carrier protein] <=> Butyryl-[acp]. Butyryl-[acp] + NAD+ <=> But-2-enoyl-[acyl-carrier protein] + NADH + H+ (R04429, EC 1.3.1.9). Catalysed by enoyl-[acyl-carrier protein] reductase / trans-2-enoyl-CoA reductase (NAD+): J0383_01515; enoyl-[acyl-carrier protein] reductase II: J0383_03395.
Step 5: Butyryl-[acp] + Malonyl-[acyl-carrier protein] <=> 3-Oxohexanoyl-[acp]. Butyryl-[acp] + Malonyl-[acyl-carrier protein] <=> 3-Oxohexanoyl-[acp] + CO2 + Acyl-carrier protein (R04952, EC 2.3.1.179, 2.3.1.41). Catalysed by 3-oxoacyl-[acyl-carrier-protein] synthase I: J0383_10680, J0383_10740, J0383_10760, J0383_21810; 3-oxoacyl-[acyl-carrier-protein] synthase II: fabF.
Step 6: 3-Oxohexanoyl-[acp] <=> (3R)-3-Hydroxyhexanoyl-[acyl-carrier protein]. (3R)-3-Hydroxyhexanoyl-[acyl-carrier protein] + NADP+ <=> 3-Oxohexanoyl-[acp] + NADPH + H+ (R04953, EC 1.1.1.100). Catalysed by 3-oxoacyl-[acyl-carrier protein] reductase: J0383_00050, J0383_05085, fabG.
Step 7: (3R)-3-Hydroxyhexanoyl-[acyl-carrier protein] <=> trans-Hex-2-enoyl-[acp]. (3R)-3-Hydroxyhexanoyl-[acyl-carrier protein] <=> trans-Hex-2-enoyl-[acp] + H2O (R04954, EC 4.2.1.59). Catalysed by 3-hydroxyacyl-[acyl-carrier-protein] dehydratase: J0383_10795, J0383_17840, J0383_21815; UDP-3-O-[3-hydroxymyristoyl] N-acetylglucosamine deacetylase / 3-hydroxyacyl-[acyl-carrier-protein] dehydratase: J0383_23255.
Step 8: trans-Hex-2-enoyl-[acp] <=> Hexanoyl-[acp]. Hexanoyl-[acp] + NAD+ <=> trans-Hex-2-enoyl-[acp] + NADH + H+ (R04955, EC 1.3.1.9). Catalysed by enoyl-[acyl-carrier protein] reductase / trans-2-enoyl-CoA reductase (NAD+): J0383_01515; enoyl-[acyl-carrier protein] reductase II: J0383_03395.
Step 9: Hexanoyl-[acp] + Malonyl-[acyl-carrier protein] <=> 3-Oxooctanoyl-[acp]. Hexanoyl-[acp] + Malonyl-[acyl-carrier protein] <=> 3-Oxooctanoyl-[acp] + CO2 + Acyl-carrier protein (R04957, EC 2.3.1.179, 2.3.1.41). Catalysed by 3-oxoacyl-[acyl-carrier-protein] synthase I: J0383_10680, J0383_10740, J0383_10760, J0383_21810; 3-oxoacyl-[acyl-carrier-protein] synthase II: fabF.
Step 10: 3-Oxooctanoyl-[acp] <=> (3R)-3-Hydroxyoctanoyl-[acyl-carrier protein]. (3R)-3-Hydroxyoctanoyl-[acyl-carrier protein] + NADP+ <=> 3-Oxooctanoyl-[acp] + NADPH + H+ (R04536, EC 1.1.1.100). Catalysed by 3-oxoacyl-[acyl-carrier protein] reductase: J0383_00050, J0383_05085, fabG.
Step 11: (3R)-3-Hydroxyoctanoyl-[acyl-carrier protein] <=> trans-Oct-2-enoyl-[acp]. (3R)-3-Hydroxyoctanoyl-[acyl-carrier protein] <=> trans-Oct-2-enoyl-[acp] + H2O (R04537, EC 4.2.1.59). Catalysed by 3-hydroxyacyl-[acyl-carrier-protein] dehydratase: J0383_10795, J0383_17840, J0383_21815; UDP-3-O-[3-hydroxymyristoyl] N-acetylglucosamine deacetylase / 3-hydroxyacyl-[acyl-carrier-protein] dehydratase: J0383_23255.
Step 12: trans-Oct-2-enoyl-[acp] <=> Octanoyl-[acp]. Octanoyl-[acp] + NAD+ <=> trans-Oct-2-enoyl-[acp] + NADH + H+ (R04958, EC 1.3.1.9). Catalysed by enoyl-[acyl-carrier protein] reductase / trans-2-enoyl-CoA reductase (NAD+): J0383_01515; enoyl-[acyl-carrier protein] reductase II: J0383_03395.
Step 13: Octanoyl-[acp] + Malonyl-[acyl-carrier protein] <=> 3-Oxodecanoyl-[acp]. Octanoyl-[acp] + Malonyl-[acyl-carrier protein] <=> 3-Oxodecanoyl-[acp] + CO2 + Acyl-carrier protein (R04960, EC 2.3.1.179, 2.3.1.41). Catalysed by 3-oxoacyl-[acyl-carrier-protein] synthase I: J0383_10680, J0383_10740, J0383_10760, J0383_21810; 3-oxoacyl-[acyl-carrier-protein] synthase II: fabF.
Step 14: 3-Oxodecanoyl-[acp] <=> (3R)-3-Hydroxydecanoyl-[acyl-carrier protein]. (3R)-3-Hydroxydecanoyl-[acyl-carrier protein] + NADP+ <=> 3-Oxodecanoyl-[acp] + NADPH (R04534, EC 1.1.1.100). Catalysed by 3-oxoacyl-[acyl-carrier protein] reductase: J0383_00050, J0383_05085, fabG.
Step 15: (3R)-3-Hydroxydecanoyl-[acyl-carrier protein] <=> trans-Dec-2-enoyl-[acp]. (3R)-3-Hydroxydecanoyl-[acyl-carrier protein] <=> trans-Dec-2-enoyl-[acp] + H2O (R04535, EC 4.2.1.59). Catalysed by 3-hydroxyacyl-[acyl-carrier-protein] dehydratase: J0383_10795, J0383_17840, J0383_21815; UDP-3-O-[3-hydroxymyristoyl] N-acetylglucosamine deacetylase / 3-hydroxyacyl-[acyl-carrier-protein] dehydratase: J0383_23255.
Step 16: trans-Dec-2-enoyl-[acp] <=> Decanoyl-[acp]. Decanoyl-[acp] + NAD+ <=> trans-Dec-2-enoyl-[acp] + NADH + H+ (R04961, EC 1.3.1.9). Catalysed by enoyl-[acyl-carrier protein] reductase / trans-2-enoyl-CoA reductase (NAD+): J0383_01515; enoyl-[acyl-carrier protein] reductase II: J0383_03395.
Step 17: Decanoyl-[acp] + Malonyl-[acyl-carrier protein] <=> 3-Oxododecanoyl-[acp]. Decanoyl-[acp] + Malonyl-[acyl-carrier protein] <=> 3-Oxododecanoyl-[acp] + CO2 + Acyl-carrier protein (R04963, EC 2.3.1.179, 2.3.1.41). Catalysed by 3-oxoacyl-[acyl-carrier-protein] synthase I: J0383_10680, J0383_10740, J0383_10760, J0383_21810; 3-oxoacyl-[acyl-carrier-protein] synthase II: fabF.
Step 18: 3-Oxododecanoyl-[acp] <=> (3R)-3-Hydroxydodecanoyl-[acyl-carrier protein]. (3R)-3-Hydroxydodecanoyl-[acyl-carrier protein] + NADP+ <=> 3-Oxododecanoyl-[acp] + NADPH + H+ (R04964, EC 1.1.1.100). Catalysed by 3-oxoacyl-[acyl-carrier protein] reductase: J0383_00050, J0383_05085, fabG.
Step 19: (3R)-3-Hydroxydodecanoyl-[acyl-carrier protein] <=> trans-Dodec-2-enoyl-[acp]. (3R)-3-Hydroxydodecanoyl-[acyl-carrier protein] <=> trans-Dodec-2-enoyl-[acp] + H2O (R04965, EC 4.2.1.59). Catalysed by 3-hydroxyacyl-[acyl-carrier-protein] dehydratase: J0383_10795, J0383_17840, J0383_21815; UDP-3-O-[3-hydroxymyristoyl] N-acetylglucosamine deacetylase / 3-hydroxyacyl-[acyl-carrier-protein] dehydratase: J0383_23255.
Step 20: trans-Dodec-2-enoyl-[acp] <=> Dodecanoyl-[acyl-carrier protein]. Dodecanoyl-[acyl-carrier protein] + NAD+ <=> trans-Dodec-2-enoyl-[acp] + NADH + H+ (R04724, EC 1.3.1.9). Catalysed by enoyl-[acyl-carrier protein] reductase / trans-2-enoyl-CoA reductase (NAD+): J0383_01515; enoyl-[acyl-carrier protein] reductase II: J0383_03395.
Step 21: Dodecanoyl-[acyl-carrier protein] + Malonyl-[acyl-carrier protein] <=> 3-Oxotetradecanoyl-[acp]. Dodecanoyl-[acyl-carrier protein] + Malonyl-[acyl-carrier protein] <=> 3-Oxotetradecanoyl-[acp] + CO2 + Acyl-carrier protein (R04726, EC 2.3.1.179, 2.3.1.41). Catalysed by 3-oxoacyl-[acyl-carrier-protein] synthase I: J0383_10680, J0383_10740, J0383_10760, J0383_21810; 3-oxoacyl-[acyl-carrier-protein] synthase II: fabF.
Step 22: 3-Oxotetradecanoyl-[acp] <=> (3R)-3-Hydroxytetradecanoyl-[acyl-carrier protein]. (3R)-3-Hydroxytetradecanoyl-[acyl-carrier protein] + NADP+ <=> 3-Oxotetradecanoyl-[acp] + NADPH + H+ (R04566, EC 1.1.1.100). Catalysed by 3-oxoacyl-[acyl-carrier protein] reductase: J0383_00050, J0383_05085, fabG.
Step 23: (3R)-3-Hydroxytetradecanoyl-[acyl-carrier protein] <=> trans-Tetradec-2-enoyl-[acp]. (3R)-3-Hydroxytetradecanoyl-[acyl-carrier protein] <=> trans-Tetradec-2-enoyl-[acp] + H2O (R04568, EC 4.2.1.59). Catalysed by 3-hydroxyacyl-[acyl-carrier-protein] dehydratase: J0383_10795, J0383_17840, J0383_21815; UDP-3-O-[3-hydroxymyristoyl] N-acetylglucosamine deacetylase / 3-hydroxyacyl-[acyl-carrier-protein] dehydratase: J0383_23255.
Step 24: trans-Tetradec-2-enoyl-[acp] <=> Tetradecanoyl-[acp]. Tetradecanoyl-[acp] + NAD+ <=> trans-Tetradec-2-enoyl-[acp] + NADH + H+ (R04966, EC 1.3.1.9). Catalysed by enoyl-[acyl-carrier protein] reductase / trans-2-enoyl-CoA reductase (NAD+): J0383_01515; enoyl-[acyl-carrier protein] reductase II: J0383_03395.
Step 25: Tetradecanoyl-[acp] + Malonyl-[acyl-carrier protein] <=> 3-Oxohexadecanoyl-[acp]. Tetradecanoyl-[acp] + Malonyl-[acyl-carrier protein] <=> 3-Oxohexadecanoyl-[acp] + CO2 + Acyl-carrier protein (R04968, EC 2.3.1.179, 2.3.1.41). Catalysed by 3-oxoacyl-[acyl-carrier-protein] synthase I: J0383_10680, J0383_10740, J0383_10760, J0383_21810; 3-oxoacyl-[acyl-carrier-protein] synthase II: fabF.
Step 26: 3-Oxohexadecanoyl-[acp] <=> (3R)-3-Hydroxypalmitoyl-[acyl-carrier protein]. (3R)-3-Hydroxypalmitoyl-[acyl-carrier protein] + NADP+ <=> 3-Oxohexadecanoyl-[acp] + NADPH + H+ (R04543, EC 1.1.1.100). Catalysed by 3-oxoacyl-[acyl-carrier protein] reductase: J0383_00050, J0383_05085, fabG.
Step 27: (3R)-3-Hydroxypalmitoyl-[acyl-carrier protein] <=> trans-Hexadec-2-enoyl-[acp]. (3R)-3-Hydroxypalmitoyl-[acyl-carrier protein] <=> trans-Hexadec-2-enoyl-[acp] + H2O (R04544, EC 4.2.1.59). Catalysed by 3-hydroxyacyl-[acyl-carrier-protein] dehydratase: J0383_10795, J0383_17840, J0383_21815; UDP-3-O-[3-hydroxymyristoyl] N-acetylglucosamine deacetylase / 3-hydroxyacyl-[acyl-carrier-protein] dehydratase: J0383_23255.
Step 28: trans-Hexadec-2-enoyl-[acp] <=> Hexadecanoyl-[acp]. Hexadecanoyl-[acp] + NAD+ <=> trans-Hexadec-2-enoyl-[acp] + NADH + H+ (R04969, EC 1.3.1.9). Catalysed by enoyl-[acyl-carrier protein] reductase / trans-2-enoyl-CoA reductase (NAD+): J0383_01515; enoyl-[acyl-carrier protein] reductase II: J0383_03395.

Reaction sequence 2:
Step 1: Acetyl-CoA + Oxaloacetate <=> Citrate. Citrate + CoA <=> Acetyl-CoA + H2O + Oxaloacetate (R00351, EC 2.3.3.1). Catalysed by citrate synthase: J0383_14155.
Step 2: Citrate <=> Isocitrate. Citrate <=> cis-Aconitate + H2O (R01325, EC 4.2.1.3). Catalysed by aconitate hydratase 2 / 2-methylisocitrate dehydratase: J0383_05780; aconitate hydratase A / 2-methylisocitrate dehydratase: J0383_05775. Then: Isocitrate <=> cis-Aconitate + H2O (R01900, EC 4.2.1.3). Catalysed by aconitate hydratase 2 / 2-methylisocitrate dehydratase: J0383_05780; aconitate hydratase A / 2-methylisocitrate dehydratase: J0383_05775. Alternatively: Citrate <=> Isocitrate (R01324, EC 4.2.1.3). Catalysed by aconitate hydratase 2 / 2-methylisocitrate dehydratase: J0383_05780; aconitate hydratase A / 2-methylisocitrate dehydratase: J0383_05775.
Step 3: Isocitrate <=> 2-Oxoglutarate. Isocitrate + NADP+ <=> Oxalosuccinate + NADPH + H+ (R01899, EC 1.1.1.42). Catalysed by isocitrate dehydrogenase: J0383_04325. Then: Oxalosuccinate <=> 2-Oxoglutarate + CO2 (R00268, EC 1.1.1.42). Catalysed by isocitrate dehydrogenase: J0383_04325. Alternatively: Isocitrate + NADP+ <=> 2-Oxoglutarate + CO2 + NADPH + H+ (R00267, EC 1.1.1.42). Catalysed by isocitrate dehydrogenase: J0383_04325.
Step 4: 2-Oxoglutarate + Enzyme N6-(lipoyl)lysine => [Dihydrolipoyllysine-residue succinyltransferase] S-succinyldihydrolipoyllysine. 2-Oxoglutarate + Thiamin diphosphate <=> 3-Carboxy-1-hydroxypropyl-ThPP + CO2 (R00621, EC 1.2.4.2). Catalysed by 2-oxoglutarate dehydrogenase E1 component: J0383_09920. Then: 3-Carboxy-1-hydroxypropyl-ThPP + Enzyme N6-(lipoyl)lysine <=> [Dihydrolipoyllysine-residue succinyltransferase] S-succinyldihydrolipoyllysine + Thiamin diphosphate (R03316, EC 1.2.4.2). Catalysed by 2-oxoglutarate dehydrogenase E1 component: J0383_09920. Alternatively: 2-Oxoglutarate + Enzyme N6-(lipoyl)lysine <=> [Dihydrolipoyllysine-residue succinyltransferase] S-succinyldihydrolipoyllysine + CO2 (R01700, EC 1.2.4.2). Catalysed by 2-oxoglutarate dehydrogenase E1 component: J0383_09920.
Step 5: [Dihydrolipoyllysine-residue succinyltransferase] S-succinyldihydrolipoyllysine => Succinyl-CoA + Enzyme N6-(dihydrolipoyl)lysine. Succinyl-CoA + Enzyme N6-(dihydrolipoyl)lysine <=> CoA + [Dihydrolipoyllysine-residue succinyltransferase] S-succinyldihydrolipoyllysine (R02570, EC 2.3.1.61). Catalysed by 2-oxoglutarate dehydrogenase E2 component (dihydrolipoamide succinyltransferase): odhB (J0383_09925), J0383_16295.
Step 6: Enzyme N6-(dihydrolipoyl)lysine <=> Enzyme N6-(lipoyl)lysine. Enzyme N6-(dihydrolipoyl)lysine + NAD+ <=> Enzyme N6-(lipoyl)lysine + NADH + H+ (R07618, EC 1.8.1.4). Catalysed by dihydrolipoyl dehydrogenase: lpdA (J0383_04565), lpdA (J0383_17940), lpdA (J0383_19265).
Step 7: Succinyl-CoA <=> Succinate. ATP + Succinate + CoA <=> ADP + Orthophosphate + Succinyl-CoA (R00405, EC 6.2.1.5). Catalysed by succinyl-CoA synthetase alpha subunit: sucD (J0383_23230); succinyl-CoA synthetase beta subunit: sucC (J0383_04415).
Step 8: Succinate <=> Fumarate. Quinone + Succinate <=> Hydroquinone + Fumarate (R02164, EC 1.3.5.1). Catalysed by succinate dehydrogenase flavoprotein subunit: J0383_12765; succinate dehydrogenase iron-sulfur subunit: J0383_12775; succinate dehydrogenase cytochrome b subunit: J0383_12760.
Step 9: Fumarate <=> (S)-Malate. (S)-Malate <=> Fumarate + H2O (R01082, EC 4.2.1.2). Catalysed by fumarate hydratase, class I: J0383_11735; fumarate hydratase, class II: fumC (J0383_17225).
Step 10: (S)-Malate <=> Oxaloacetate. (S)-Malate + NAD+ <=> Oxaloacetate + NADH + H+ (R00342, EC 1.1.1.37). Catalysed by malate dehydrogenase: mdh (J0383_03980). Alternatively: (S)-Malate + Quinone <=> Oxaloacetate + Hydroquinone (R00361, EC 1.1.5.4). Catalysed by malate dehydrogenase (quinone): J0383_02745.

Reaction sequence 3:
Step 1: 5-Phospho-alpha-D-ribose 1-diphosphate + L-Glutamine <=> 5-Phosphoribosylamine. 5-Phosphoribosylamine + Diphosphate + L-Glutamate <=> L-Glutamine + 5-Phospho-alpha-D-ribose 1-diphosphate + H2O (R01072, EC 2.4.2.14). Catalysed by amidophosphoribosyltransferase: J0383_10510.
Step 2: 5-Phosphoribosylamine <=> 5'-Phosphoribosylglycinamide. ATP + 5-Phosphoribosylamine + Glycine <=> ADP + Orthophosphate + 5'-Phosphoribosylglycinamide (R04144, EC 6.3.4.13). Catalysed by phosphoribosylamine---glycine ligase: purD (J0383_10985).
Step 3: 5'-Phosphoribosylglycinamide <=> 5'-Phosphoribosyl-N-formylglycinamide. 10-Formyltetrahydrofolate + 5'-Phosphoribosylglycinamide <=> Tetrahydrofolate + 5'-Phosphoribosyl-N-formylglycinamide (R04325, EC 2.1.2.2). Catalysed by phosphoribosylglycinamide formyltransferase 1: purN (J0383_10475). Alternatively: Formate + ATP + 5'-Phosphoribosylglycinamide <=> ADP + Orthophosphate + 5'-Phosphoribosyl-N-formylglycinamide (R06974, EC 6.3.1.21). Catalysed by phosphoribosylglycinamide formyltransferase 2: purT (J0383_06880).
Step 4: 5'-Phosphoribosyl-N-formylglycinamide <=> 2-(Formamido)-N1-(5'-phosphoribosyl)acetamidine. ATP + 5'-Phosphoribosyl-N-formylglycinamide + L-Glutamine + H2O <=> ADP + Orthophosphate + 2-(Formamido)-N1-(5'-phosphoribosyl)acetamidine + L-Glutamate (R04463, EC 6.3.5.3). Catalysed by phosphoribosylformylglycinamidine synthase: purL (J0383_17670).
Step 5: 2-(Formamido)-N1-(5'-phosphoribosyl)acetamidine <=> Aminoimidazole ribotide. ATP + 2-(Formamido)-N1-(5'-phosphoribosyl)acetamidine <=> ADP + Orthophosphate + Aminoimidazole ribotide (R04208, EC 6.3.3.1). Catalysed by phosphoribosylformylglycinamidine cyclo-ligase: J0383_03585.
Step 6: Aminoimidazole ribotide <=> 5-Carboxyamino-1-(5-phospho-D-ribosyl)imidazole. ATP + Aminoimidazole ribotide + HCO3- <=> ADP + Orthophosphate + 5-Carboxyamino-1-(5-phospho-D-ribosyl)imidazole (R07404, EC 6.3.4.18). Catalysed by 5-(carboxyamino)imidazole ribonucleotide synthase: J0383_13870.
Step 7: 5-Carboxyamino-1-(5-phospho-D-ribosyl)imidazole <=> 1-(5-Phospho-D-ribosyl)-5-amino-4-imidazolecarboxylate (R07405, EC 5.4.99.18). Catalysed by 5-(carboxyamino)imidazole ribonucleotide mutase: purE (J0383_13865).
Step 8: 1-(5-Phospho-D-ribosyl)-5-amino-4-imidazolecarboxylate <=> 1-(5'-Phosphoribosyl)-5-amino-4-(N-succinocarboxamide)-imidazole. ATP + 1-(5-Phospho-D-ribosyl)-5-amino-4-imidazolecarboxylate + L-Aspartate <=> ADP + Orthophosphate + 1-(5'-Phosphoribosyl)-5-amino-4-(N-succinocarboxamide)-imidazole (R04591, EC 6.3.2.6). Catalysed by phosphoribosylaminoimidazole-succinocarboxamide synthase: J0383_22235.
Step 9: 1-(5'-Phosphoribosyl)-5-amino-4-(N-succinocarboxamide)-imidazole <=> 1-(5'-Phosphoribosyl)-5-amino-4-imidazolecarboxamide. 1-(5'-Phosphoribosyl)-5-amino-4-(N-succinocarboxamide)-imidazole <=> Fumarate + 1-(5'-Phosphoribosyl)-5-amino-4-imidazolecarboxamide (R04559, EC 4.3.2.2). Catalysed by adenylosuccinate lyase: purB (J0383_16155).
Step 10: 1-(5'-Phosphoribosyl)-5-amino-4-imidazolecarboxamide <=> 1-(5'-Phosphoribosyl)-5-formamido-4-imidazolecarboxamide. 10-Formyltetrahydrofolate + 1-(5'-Phosphoribosyl)-5-amino-4-imidazolecarboxamide <=> Tetrahydrofolate + 1-(5'-Phosphoribosyl)-5-formamido-4-imidazolecarboxamide (R04560, EC 2.1.2.3). Catalysed by phosphoribosylaminoimidazolecarboxamide formyltransferase / IMP cyclohydrolase: purH (J0383_08605).
Step 11: 1-(5'-Phosphoribosyl)-5-formamido-4-imidazolecarboxamide <=> IMP. IMP + H2O <=> 1-(5'-Phosphoribosyl)-5-formamido-4-imidazolecarboxamide (R01127, EC 3.5.4.10). Catalysed by phosphoribosylaminoimidazolecarboxamide formyltransferase / IMP cyclohydrolase: purH.

Reaction sequence 4:
Step 1: beta-D-Glucose 6-phosphate <=> D-Glucono-1,5-lactone 6-phosphate. beta-D-Glucose 6-phosphate + NADP+ <=> D-Glucono-1,5-lactone 6-phosphate + NADPH + H+ (R02736, EC 1.1.1.363, 1.1.1.49). Catalysed by glucose-6-phosphate 1-dehydrogenase: J0383_00325. Alternatively: beta-D-Glucose 6-phosphate + NAD+ <=> D-Glucono-1,5-lactone 6-phosphate + NADH + H+ (R10907, EC 1.1.1.363). Catalysed by glucose-6-phosphate 1-dehydrogenase: J0383_00325.
Step 2: D-Glucono-1,5-lactone 6-phosphate <=> 6-Phospho-D-gluconate. D-Glucono-1,5-lactone 6-phosphate + H2O <=> 6-Phospho-D-gluconate (R02035, EC 3.1.1.31). Catalysed by 6-phosphogluconolactonase: pgl (J0383_00330); 6-phosphogluconolactonase: J0383_03100, J0383_17790.
Step 3: 6-Phospho-D-gluconate <=> D-Ribulose 5-phosphate. 6-Phospho-D-gluconate + NADP+ <=> D-Ribulose 5-phosphate + CO2 + NADPH + H+ (R01528, EC 1.1.1.44). Catalysed by 6-phosphogluconate dehydrogenase: gndA (J0383_00320). Alternatively: 6-Phospho-D-gluconate + NAD+ <=> D-Ribulose 5-phosphate + CO2 + NADH + H+ (R10221, EC 1.1.1.343). Catalysed by 6-phosphogluconate dehydrogenase: gndA.
Step 4: D-Ribulose 5-phosphate <=> D-Xylulose 5-phosphate (R01529, EC 5.1.3.1). Catalysed by ribulose-phosphate 3-epimerase: J0383_08745.
Step 5: From the product of step 3: D-Ribulose 5-phosphate <=> D-Ribose 5-phosphate. D-Ribose 5-phosphate <=> D-Ribulose 5-phosphate (R01056, EC 5.3.1.6). Catalysed by ribose 5-phosphate isomerase B: rpiB (J0383_11130).
Step 6: D-Ribose 5-phosphate + D-Xylulose 5-phosphate <=> Sedoheptulose 7-phosphate + D-Glyceraldehyde 3-phosphate. Sedoheptulose 7-phosphate + D-Glyceraldehyde 3-phosphate <=> D-Ribose 5-phosphate + D-Xylulose 5-phosphate (R01641, EC 2.2.1.1). Catalysed by transketolase: J0383_15725, J0383_15730.
Step 7: Sedoheptulose 7-phosphate + D-Glyceraldehyde 3-phosphate <=> D-Erythrose 4-phosphate + D-Fructose 6-phosphate (R08575, EC 2.2.1.2). Catalysed by transaldolase: fsa (J0383_05515), fsa (J0383_18530).
Step 8: D-Erythrose 4-phosphate + D-Xylulose 5-phosphate <=> D-Fructose 6-phosphate + D-Glyceraldehyde 3-phosphate. D-Fructose 6-phosphate + D-Glyceraldehyde 3-phosphate <=> D-Erythrose 4-phosphate + D-Xylulose 5-phosphate (R01067, EC 2.2.1.1). Catalysed by transketolase: J0383_15725, J0383_15730.
Step 9: D-Fructose 6-phosphate <=> alpha-D-Glucose 6-phosphate. alpha-D-Glucose 6-phosphate <=> D-Fructose 6-phosphate (R13199, EC 5.3.1.9). Catalysed by glucose-6-phosphate isomerase: pgi (J0383_12460).
Step 10: alpha-D-Glucose 6-phosphate <=> beta-D-Glucose 6-phosphate (R02739, EC 5.3.1.9). Catalysed by glucose-6-phosphate isomerase: pgi.

Reaction sequence 5:
Step 1: Pyruvate <=> (S)-2-Acetolactate. (S)-2-Acetolactate + CO2 <=> 2 Pyruvate (R00226, EC 2.2.1.6). Catalysed by acetolactate synthase I/II/III large subunit: ilvB (J0383_23050); acetolactate synthase I/III small subunit: ilvN (J0383_23045).
Step 2: (S)-2-Acetolactate <=> 3-Hydroxy-3-methyl-2-oxobutanoic acid (R05071, EC 1.1.1.86). Catalysed by ketol-acid reductoisomerase: ilvC (J0383_23040).
Step 3: 3-Hydroxy-3-methyl-2-oxobutanoic acid => (R)-2,3-Dihydroxy-3-methylbutanoate. (R)-2,3-Dihydroxy-3-methylbutanoate + NADP+ <=> 3-Hydroxy-3-methyl-2-oxobutanoic acid + NADPH + H+ (R04440, EC 1.1.1.86). Catalysed by ketol-acid reductoisomerase: ilvC.
Alternative to steps 2-3: (S)-2-Acetolactate => (R)-2,3-Dihydroxy-3-methylbutanoate. (R)-2,3-Dihydroxy-3-methylbutanoate + NADP+ <=> (S)-2-Acetolactate + NADPH + H+ (R04439, EC 1.1.1.86). Catalysed by ketol-acid reductoisomerase: ilvC.
Step 4: (R)-2,3-Dihydroxy-3-methylbutanoate <=> 3-Methyl-2-oxobutanoic acid. (R)-2,3-Dihydroxy-3-methylbutanoate <=> 3-Methyl-2-oxobutanoic acid + H2O (R04441, EC 4.2.1.9). Catalysed by dihydroxy-acid dehydratase: ilvD (J0383_23055).
Step 5: 3-Methyl-2-oxobutanoic acid <=> L-Valine. L-Valine + 2-Oxoglutarate <=> 3-Methyl-2-oxobutanoic acid + L-Glutamate (R01214, EC 2.6.1.42). Catalysed by branched-chain amino acid aminotransferase: J0383_15280, J0383_17310.
Step 6: New starting compound: 2-Oxobutanoate <=> (S)-2-Aceto-2-hydroxybutanoate. Pyruvate + 2-Oxobutanoate <=> (S)-2-Aceto-2-hydroxybutanoate + CO2 (R08648, EC 2.2.1.6). Catalysed by acetolactate synthase I/II/III large subunit: ilvB; acetolactate synthase I/III small subunit: ilvN.
Step 7: (S)-2-Aceto-2-hydroxybutanoate <=> (R)-3-Hydroxy-3-methyl-2-oxopentanoate (R05069, EC 1.1.1.86). Catalysed by ketol-acid reductoisomerase: ilvC.
Step 8: (R)-3-Hydroxy-3-methyl-2-oxopentanoate => (R)-2,3-Dihydroxy-3-methylpentanoate. (R)-2,3-Dihydroxy-3-methylpentanoate + NADP+ <=> (R)-3-Hydroxy-3-methyl-2-oxopentanoate + NADPH + H+ (R05068, EC 1.1.1.86). Catalysed by ketol-acid reductoisomerase: ilvC.
Step 9: (R)-2,3-Dihydroxy-3-methylpentanoate <=> (S)-3-Methyl-2-oxopentanoic acid. (R)-2,3-Dihydroxy-3-methylpentanoate <=> (S)-3-Methyl-2-oxopentanoic acid + H2O (R05070, EC 4.2.1.9). Catalysed by dihydroxy-acid dehydratase: ilvD.
Step 10: (S)-3-Methyl-2-oxopentanoic acid <=> L-Isoleucine. L-Isoleucine + 2-Oxoglutarate <=> (S)-3-Methyl-2-oxopentanoic acid + L-Glutamate (R02199, EC 2.6.1.42). Catalysed by branched-chain amino acid aminotransferase: J0383_15280, J0383_17310.

Reaction sequence 6:
Step 1: L-Glutamate <=> L-Glutamyl-tRNA(Glu). tRNA(Glu) + L-Glutamate + ATP <=> L-Glutamyl-tRNA(Glu) + Diphosphate + AMP (R05578, EC 6.1.1.17). Catalysed by glutamyl-tRNA synthetase: J0383_11195.
Step 2: L-Glutamyl-tRNA(Glu) <=> (S)-4-Amino-5-oxopentanoate. L-Glutamyl-tRNA(Glu) + NADPH + H+ <=> (S)-4-Amino-5-oxopentanoate + tRNA(Glu) + NADP+ (R04109, EC 1.2.1.70). Catalysed by glutamyl-tRNA reductase: hemA (J0383_11535), hemA (J0383_22045).
Step 3: (S)-4-Amino-5-oxopentanoate <=> 5-Aminolevulinate. 5-Aminolevulinate <=> (S)-4-Amino-5-oxopentanoate (R02272, EC 5.4.3.8). Catalysed by glutamate-1-semialdehyde 2,1-aminomutase: hemL (J0383_05980).
Step 4: 5-Aminolevulinate <=> Porphobilinogen. 2 5-Aminolevulinate <=> Porphobilinogen + 2 H2O (R00036, EC 4.2.1.24). Catalysed by porphobilinogen synthase: hemB (J0383_11480).
Step 5: Porphobilinogen <=> Hydroxymethylbilane. 4 Porphobilinogen + H2O <=> Hydroxymethylbilane + 4 Ammonia (R00084, EC 2.5.1.61). Catalysed by hydroxymethylbilane synthase: hemC (J0383_11530).
Step 6: Hydroxymethylbilane <=> Uroporphyrinogen III. Hydroxymethylbilane <=> Uroporphyrinogen III + H2O (R03165, EC 4.2.1.75). Catalysed by uroporphyrinogen-III synthase: J0383_11525, J0383_13240.
Step 7: Uroporphyrinogen III <=> Coproporphyrinogen III. Uroporphyrinogen III <=> Coproporphyrinogen III + 4 CO2 (R03197, EC 4.1.1.37). Catalysed by uroporphyrinogen decarboxylase: hemE (J0383_11520).
Step 8: Coproporphyrinogen III <=> Protoporphyrinogen IX. Coproporphyrinogen III + Oxygen <=> Protoporphyrinogen IX + 2 CO2 + 2 H2O (R03220, EC 1.3.3.3). Catalysed by coproporphyrinogen III oxidase: hemF (J0383_11500). Alternatively: Coproporphyrinogen III + 2 S-Adenosyl-L-methionine <=> Protoporphyrinogen IX + 2 CO2 + 2 L-Methionine + 2 5'-Deoxyadenosine (R06895, EC 1.3.98.3). Catalysed by oxygen-independent coproporphyrinogen III oxidase: hemN (J0383_02675).
Step 9: Protoporphyrinogen IX <=> Protoporphyrin. Protoporphyrinogen IX + 3 Acceptor <=> Protoporphyrin + 3 Reduced acceptor (R12605, EC 1.3.99.-). Catalysed by protoporphyrinogen IX oxidase: J0383_11550.
Step 10: Protoporphyrin <=> Heme. Protoporphyrin + Fe2+ <=> Heme + 2 H+ (R00310, EC 4.98.1.1). Catalysed by protoporphyrin/coproporphyrin ferrochelatase: hemH (J0383_11545).

Reaction sequence 7:
Step 1: 5-Phospho-alpha-D-ribose 1-diphosphate <=> 1-(5-Phospho-D-ribosyl)-ATP. 1-(5-Phospho-D-ribosyl)-ATP + Diphosphate <=> ATP + 5-Phospho-alpha-D-ribose 1-diphosphate (R01071, EC 2.4.2.17). Catalysed by ATP phosphoribosyltransferase: J0383_23145.
Step 2: 1-(5-Phospho-D-ribosyl)-ATP <=> Phosphoribosyl-AMP. 1-(5-Phospho-D-ribosyl)-ATP + H2O <=> Phosphoribosyl-AMP + Diphosphate (R04035, EC 3.6.1.31). Catalysed by phosphoribosyl-AMP cyclohydrolase / phosphoribosyl-ATP pyrophosphohydrolase: J0383_23105.
Step 3: Phosphoribosyl-AMP <=> 5-(5-Phospho-D-ribosylaminoformimino)-1-(5-phosphoribosyl)-imidazole-4-carboxamide. Phosphoribosyl-AMP + H2O <=> 5-(5-Phospho-D-ribosylaminoformimino)-1-(5-phosphoribosyl)-imidazole-4-carboxamide (R04037, EC 3.5.4.19). Catalysed by phosphoribosyl-AMP cyclohydrolase / phosphoribosyl-ATP pyrophosphohydrolase: J0383_23105.
Step 4: 5-(5-Phospho-D-ribosylaminoformimino)-1-(5-phosphoribosyl)-imidazole-4-carboxamide <=> N-(5'-Phospho-D-1'-ribulosylformimino)-5-amino-1-(5''-phospho-D-ribosyl)-4-imidazolecarboxamide (R04640, EC 5.3.1.16). Catalysed by phosphoribosylformimino-5-aminoimidazole carboxamide ribotide isomerase: hisA (J0383_23115).
Step 5: N-(5'-Phospho-D-1'-ribulosylformimino)-5-amino-1-(5''-phospho-D-ribosyl)-4-imidazolecarboxamide <=> D-erythro-1-(Imidazol-4-yl)glycerol 3-phosphate. N-(5'-Phospho-D-1'-ribulosylformimino)-5-amino-1-(5''-phospho-D-ribosyl)-4-imidazolecarboxamide + L-Glutamine <=> D-erythro-1-(Imidazol-4-yl)glycerol 3-phosphate + 1-(5'-Phosphoribosyl)-5-amino-4-imidazolecarboxamide + L-Glutamate (R04558, EC 4.3.2.10). Catalysed by imidazole glycerol-phosphate synthase subunit HisF: hisF (J0383_23110); imidazole glycerol-phosphate synthase subunit HisH: hisH (J0383_23120).
Step 6: D-erythro-1-(Imidazol-4-yl)glycerol 3-phosphate <=> 3-(Imidazol-4-yl)-2-oxopropyl phosphate. D-erythro-1-(Imidazol-4-yl)glycerol 3-phosphate <=> 3-(Imidazol-4-yl)-2-oxopropyl phosphate + H2O (R03457, EC 4.2.1.19). Catalysed by imidazoleglycerol-phosphate dehydratase / histidinol-phosphatase: hisB (J0383_23130).
Step 7: 3-(Imidazol-4-yl)-2-oxopropyl phosphate <=> L-Histidinol phosphate. L-Histidinol phosphate + 2-Oxoglutarate <=> 3-(Imidazol-4-yl)-2-oxopropyl phosphate + L-Glutamate (R03243, EC 2.6.1.9). Catalysed by histidinol-phosphate aminotransferase: hisC (J0383_23135).
Step 8: L-Histidinol phosphate <=> L-Histidinol. L-Histidinol phosphate + H2O <=> L-Histidinol + Orthophosphate (R03013, EC 3.1.3.15). Catalysed by imidazoleglycerol-phosphate dehydratase / histidinol-phosphatase: hisB.
Step 9: L-Histidinol <=> L-Histidinal. L-Histidinol + NAD+ <=> L-Histidinal + NADH + H+ (R03012, EC 1.1.1.23). Catalysed by histidinol dehydrogenase: hisD (J0383_23140).
Step 10: L-Histidinal <=> L-Histidine. L-Histidinal + H2O + NAD+ <=> L-Histidine + NADH + H+ (R01163, EC 1.1.1.23). Catalysed by histidinol dehydrogenase: hisD.

Reaction sequence 8:
Step 1: L-Aspartate <=> 4-Phospho-L-aspartate. ATP + L-Aspartate <=> ADP + 4-Phospho-L-aspartate (R00480, EC 2.7.2.4). Catalysed by aspartate kinase: J0383_13340; bifunctional aspartokinase / homoserine dehydrogenase 1: thrA (J0383_02500), thrA (J0383_08430), J0383_08445.
Step 2: 4-Phospho-L-aspartate <=> L-Aspartate 4-semialdehyde. L-Aspartate 4-semialdehyde + Orthophosphate + NADP+ <=> 4-Phospho-L-aspartate + NADPH + H+ (R02291, EC 1.2.1.11). Catalysed by aspartate-semialdehyde dehydrogenase: J0383_09425.
Step 3: L-Aspartate 4-semialdehyde <=> (2S,4S)-4-Hydroxy-2,3,4,5-tetrahydrodipicolinate. L-Aspartate 4-semialdehyde + Pyruvate <=> (2S,4S)-4-Hydroxy-2,3,4,5-tetrahydrodipicolinate + H2O (R10147, EC 4.3.3.7). Catalysed by 4-hydroxy-tetrahydrodipicolinate synthase: J0383_01550.
Step 4: (2S,4S)-4-Hydroxy-2,3,4,5-tetrahydrodipicolinate <=> 2,3,4,5-Tetrahydrodipicolinate. 2,3,4,5-Tetrahydrodipicolinate + NAD+ + H2O <=> (2S,4S)-4-Hydroxy-2,3,4,5-tetrahydrodipicolinate + NADH + H+ (R04198, EC 1.17.1.8). Catalysed by 4-hydroxy-tetrahydrodipicolinate reductase: J0383_00880, dapB (J0383_15000). Alternatively: 2,3,4,5-Tetrahydrodipicolinate + NADP+ + H2O <=> (2S,4S)-4-Hydroxy-2,3,4,5-tetrahydrodipicolinate + NADPH + H+ (R04199, EC 1.17.1.8). Catalysed by 4-hydroxy-tetrahydrodipicolinate reductase: J0383_00880, dapB.

Name of this pathway: Metabolic pathways - Flavobacterium endoglycinae
KEGG pathway fen01100
Class: Pathway map
